Transport, Endoplasmic Reticular in Saccharomyces cerevisiae S288C
Subsystem of Results_151012_glucose_0.25_iMM904_NADcorrected_1127_FTHFLm_YPD (tlawrence3/Tasmanian-Devil), a genome-scale metabolic model of Saccharomyces cerevisiae S288C. It holds 10 reactions.
The model file names no subsystems; reactions are grouped by the subsystem or pathway that their identifiers have in BiGG, VMH, KEGG or MetaCyc, so a group may be only a fragment of its pathway.

reaction | equation | compartment | EC | gene rule | PMID
R_6PGLter: 6 phospho D glucono 1 5 lactone endoplasmic reticular transport via diffusion | 6 phospho D glucono 1 5 lactone [cytosol] <-> 6 phospho D glucono 1 5 lactone [endoplasmic reticulum] | several | - | - | -
R_DOLPt2er: Dolichol phosphate endoplasmic reticular transport via proton symport | Dolichol_phosphate [cytosol] + H [cytosol] <-> Dolichol_phosphate [endoplasmic reticulum] + H [endoplasmic reticulum] | several | - | - | -
R_ERGSTter: Ergosterol endoplasmic reticular transport | Ergosterol [endoplasmic reticulum] <-> Ergosterol [cytosol] | several | - | - | -
R_ERGTETROLter: Ergosta 5 6 22 24  28  tetraen 3beta ol endoplamic reticular transport | Ergosta 5 7 22 24 28 tetraen 3beta ol [cytosol] <-> Ergosta 5 7 22 24 28 tetraen 3beta ol [endoplasmic reticulum] | several | - | - | -
R_G6Pter: Glucose 6 phosphate endoplasmic reticular transport via diffusion | D Glucose 6 phosphate [cytosol] <-> D Glucose 6 phosphate [endoplasmic reticulum] | several | - | - | -
R_H2Oter: H2O endoplasmic reticulum transport | H2O [cytosol] <-> H2O [endoplasmic reticulum] | several | - | - | -
R_MANNANter: Mannan endoplasmic reticulum transport via diffusion | Mannan [cytosol] <-> Mannan [endoplasmic reticulum] | several | - | - | -
R_O2ter: O2  transport  endoplasmic reticulum | O2 [cytosol] <-> O2 [endoplasmic reticulum] | several | - | - | -
R_SQ23EPXter: Squalene 2 3 epoxide endoplamic reticular transport | S Squalene 2 3 epoxide [endoplasmic reticulum] <-> S Squalene 2 3 epoxide [cytosol] | several | - | - | -
R_SQLter: Squalene endoplamic reticular transport | Squalene [cytosol] <-> Squalene [endoplasmic reticulum] | several | - | - | -